A KEGG organism pathway
Organism: Microcaecilia unicolor (Eukaryotes > Animals > Amphibians > Gymnophiona)
Projected from a reference pathway through KEGG orthologs, so not all of it need apply to this organism.

Reaction sequence 1:
Step 1: alpha-D-Glucose => alpha-D-Glucose 6-phosphate. ATP + alpha-D-Glucose <=> ADP + alpha-D-Glucose 6-phosphate (R01786, EC 2.7.1.1, 2.7.1.2). Catalysed by hexokinase: 115469296, 115470187, 115471270, 115471271, HK3 (115476013); glucokinase: GCK (115469274). Alternatively: alpha-D-Glucose + ADP <=> alpha-D-Glucose 6-phosphate + AMP (R09085, EC 2.7.1.147). Catalysed by ADP-dependent glucokinase: ADPGK (115460607), 115465792.
Step 2: alpha-D-Glucose 6-phosphate <=> D-Fructose 6-phosphate (R13199, EC 5.3.1.9). Catalysed by glucose-6-phosphate isomerase: GPI (115470857).
Step 3: D-Fructose 6-phosphate => D-Fructose 1,6-bisphosphate. ATP + D-Fructose 6-phosphate <=> ADP + D-Fructose 1,6-bisphosphate (R00756, EC 2.7.1.11). Catalysed by 6-phosphofructokinase 1: 115466761, PFKP (115467157).
Step 4: D-Fructose 1,6-bisphosphate <=> Glycerone phosphate + D-Glyceraldehyde 3-phosphate (R01068, EC 4.1.2.13). Catalysed by fructose-bisphosphate aldolase, class I: ALDOA (115473934), ALDOB (115482096), ALDOC (115482570).
Step 5: Glycerone phosphate <=> D-Glyceraldehyde 3-phosphate. D-Glyceraldehyde 3-phosphate <=> Glycerone phosphate (R01015, EC 5.3.1.1). Catalysed by triosephosphate isomerase (TIM): TPI1 (115457954).
Step 6: D-Glyceraldehyde 3-phosphate <=> 3-Phospho-D-glyceroyl phosphate. D-Glyceraldehyde 3-phosphate + Orthophosphate + NAD+ <=> 3-Phospho-D-glyceroyl phosphate + NADH + H+ (R01061, EC 1.2.1.12). Catalysed by glyceraldehyde 3-phosphate dehydrogenase (phosphorylating): GAPDH (115458076), 115467360.
Step 7: 3-Phospho-D-glyceroyl phosphate <=> 3-Phospho-D-glycerate. ATP + 3-Phospho-D-glycerate <=> ADP + 3-Phospho-D-glyceroyl phosphate (R01512, EC 2.7.2.3). Catalysed by phosphoglycerate kinase: 115474083.
Step 8: 3-Phospho-D-glycerate <=> 2-Phospho-D-glycerate. 2-Phospho-D-glycerate <=> 3-Phospho-D-glycerate (R01518, EC 5.4.2.11). Catalysed by 2,3-bisphosphoglycerate-dependent phosphoglycerate mutase: PGAM2 (115469262), PGAM1 (115470027).
Step 9: 2-Phospho-D-glycerate <=> Phosphoenolpyruvate. 2-Phospho-D-glycerate <=> Phosphoenolpyruvate + H2O (R00658, EC 4.2.1.11). Catalysed by enolase 1/2/3: ENO1 (115456530), ENO3 (115457582), ENO2 (115457645); enolase 4: ENO4 (115471076).
Step 10: Phosphoenolpyruvate => Pyruvate. ATP + Pyruvate <=> ADP + Phosphoenolpyruvate (R00200, EC 2.7.1.40). Catalysed by pyruvate kinase: PKM (115458009); pyruvate kinase isozymes R/L: PKLR (115457530).

Reaction sequence 2:
Step 1: Acetyl-CoA + Oxaloacetate <=> Citrate. Citrate + CoA <=> Acetyl-CoA + H2O + Oxaloacetate (R00351, EC 2.3.3.1). Catalysed by citrate synthase: CS (115465917).
Step 2: Citrate => Isocitrate. Citrate <=> cis-Aconitate + H2O (R01325, EC 4.2.1.3). Catalysed by aconitate hydratase: ACO1 (115463578), ACO2 (115474720). Then: Isocitrate <=> cis-Aconitate + H2O (R01900, EC 4.2.1.3). Catalysed by aconitate hydratase: ACO1, ACO2. Alternatively: Citrate <=> Isocitrate (R01324, EC 4.2.1.3). Catalysed by aconitate hydratase: ACO1, ACO2.
Step 3: Isocitrate => 2-Oxoglutarate. Isocitrate + NADP+ <=> Oxalosuccinate + NADPH + H+ (R01899, EC 1.1.1.42). Catalysed by isocitrate dehydrogenase: 115459866, 115459867, IDH1 (115474354). Then: Oxalosuccinate <=> 2-Oxoglutarate + CO2 (R00268, EC 1.1.1.42). Catalysed by isocitrate dehydrogenase: 115459866, 115459867, IDH1. Alternatively: Isocitrate + NADP+ <=> 2-Oxoglutarate + CO2 + NADPH + H+ (R00267, EC 1.1.1.42). Catalysed by isocitrate dehydrogenase: 115459866, 115459867, IDH1. Alternatively: Isocitrate + NAD+ <=> 2-Oxoglutarate + CO2 + NADH + H+ (R00709, EC 1.1.1.41). Catalysed by isocitrate dehydrogenase (NAD+): IDH3A (115458263), IDH3B (115461235), IDH3G (115463508).
Step 4: 2-Oxoglutarate + Enzyme N6-(lipoyl)lysine => [Dihydrolipoyllysine-residue succinyltransferase] S-succinyldihydrolipoyllysine. 2-Oxoglutarate + Thiamin diphosphate <=> 3-Carboxy-1-hydroxypropyl-ThPP + CO2 (R00621, EC 1.2.4.2). Catalysed by 2-oxoglutarate dehydrogenase E1 component: OGDH (115469268), OGDHL (115470262). Then: 3-Carboxy-1-hydroxypropyl-ThPP + Enzyme N6-(lipoyl)lysine <=> [Dihydrolipoyllysine-residue succinyltransferase] S-succinyldihydrolipoyllysine + Thiamin diphosphate (R03316, EC 1.2.4.2). Catalysed by 2-oxoglutarate dehydrogenase E1 component: OGDH, OGDHL. Alternatively: 2-Oxoglutarate + Enzyme N6-(lipoyl)lysine <=> [Dihydrolipoyllysine-residue succinyltransferase] S-succinyldihydrolipoyllysine + CO2 (R01700, EC 1.2.4.2). Catalysed by 2-oxoglutarate dehydrogenase E1 component: OGDH, OGDHL.
Step 5: [Dihydrolipoyllysine-residue succinyltransferase] S-succinyldihydrolipoyllysine => Succinyl-CoA + Enzyme N6-(dihydrolipoyl)lysine. Succinyl-CoA + Enzyme N6-(dihydrolipoyl)lysine <=> CoA + [Dihydrolipoyllysine-residue succinyltransferase] S-succinyldihydrolipoyllysine (R02570, EC 2.3.1.61). Catalysed by 2-oxoglutarate dehydrogenase E2 component (dihydrolipoamide succinyltransferase): DLST (115477117).
Step 6: Enzyme N6-(dihydrolipoyl)lysine => Enzyme N6-(lipoyl)lysine. Enzyme N6-(dihydrolipoyl)lysine + NAD+ <=> Enzyme N6-(lipoyl)lysine + NADH + H+ (R07618, EC 1.8.1.4). Catalysed by dihydrolipoyl dehydrogenase: DLD (115478531).
Step 7: Succinyl-CoA <=> Succinate. GTP + Succinate + CoA <=> GDP + Orthophosphate + Succinyl-CoA (R00432, EC 6.2.1.4). Catalysed by succinyl-CoA synthetase alpha subunit: SUCLG1 (115461298); succinyl-CoA synthetase beta subunit: SUCLA2 (115468638), SUCLG2 (115472028). Alternatively: ITP + Succinate + CoA <=> IDP + Orthophosphate + Succinyl-CoA (R00727, EC 6.2.1.4). Catalysed by succinyl-CoA synthetase alpha subunit: SUCLG1; succinyl-CoA synthetase beta subunit: SUCLA2, SUCLG2.
Step 8: Succinate <=> Fumarate. Quinone + Succinate <=> Hydroquinone + Fumarate (R02164, EC 1.3.5.1). Catalysed by succinate dehydrogenase (ubiquinone) flavoprotein subunit: SDHA (115474307); succinate dehydrogenase (ubiquinone) iron-sulfur subunit: SDHB (115481114); succinate dehydrogenase (ubiquinone) cytochrome b560 subunit: SDHC (115457755); succinate dehydrogenase (ubiquinone) membrane anchor subunit: SDHD (115481718).
Step 9: Fumarate <=> (S)-Malate. (S)-Malate <=> Fumarate + H2O (R01082, EC 4.2.1.2). Catalysed by fumarate hydratase, class II: FH (115465707).
Step 10: (S)-Malate <=> Oxaloacetate. (S)-Malate + NAD+ <=> Oxaloacetate + NADH + H+ (R00342, EC 1.1.1.37). Catalysed by malate dehydrogenase: MDH1 (115465585); malate dehydrogenase: MDH2 (115456679).

Reaction sequence 3:
Step 1: D-Fructose 6-phosphate + D-Glyceraldehyde 3-phosphate <=> D-Erythrose 4-phosphate + D-Xylulose 5-phosphate (R01067, EC 2.2.1.1). Catalysed by transketolase: TKTL1 (115463521), TKT (115472254).
Step 2: D-Erythrose 4-phosphate + D-Fructose 6-phosphate <=> Sedoheptulose 7-phosphate + D-Glyceraldehyde 3-phosphate. Sedoheptulose 7-phosphate + D-Glyceraldehyde 3-phosphate <=> D-Erythrose 4-phosphate + D-Fructose 6-phosphate (R08575, EC 2.2.1.2). Catalysed by transaldolase: TALDO1 (115469036).
Step 3: Sedoheptulose 7-phosphate + D-Glyceraldehyde 3-phosphate <=> D-Ribose 5-phosphate + D-Xylulose 5-phosphate (R01641, EC 2.2.1.1). Catalysed by transketolase: TKTL1, TKT.
Step 4: D-Xylulose 5-phosphate <=> D-Ribulose 5-phosphate. D-Ribulose 5-phosphate <=> D-Xylulose 5-phosphate (R01529, EC 5.1.3.1). Catalysed by ribulose-phosphate 3-epimerase: RPE (115473920).
Step 5: D-Ribulose 5-phosphate <=> D-Ribose 5-phosphate. D-Ribose 5-phosphate <=> D-Ribulose 5-phosphate (R01056, EC 5.3.1.6). Catalysed by ribose 5-phosphate isomerase A: RPIA (115461321).

Reaction sequence 4:
Step 1: Glycine + Lipoylprotein <=> [Protein]-S8-aminomethyldihydrolipoyllysine + CO2 (R03425, EC 1.4.4.2). Catalysed by glycine cleavage system P protein (glycine dehydrogenase): GLDC (115463357).
Step 2: [Protein]-S8-aminomethyldihydrolipoyllysine + Tetrahydrofolate <=> Dihydrolipoylprotein + 5,10-Methylenetetrahydrofolate + Ammonia (R04125, EC 2.1.2.10). Catalysed by glycine cleavage system T protein (aminomethyltransferase): AMT (115471735).
Step 3: Dihydrolipoylprotein => Lipoylprotein. Dihydrolipoylprotein + NAD+ <=> Lipoylprotein + NADH + H+ (R03815, EC 1.8.1.4). Catalysed by dihydrolipoyl dehydrogenase: DLD.
Step 4: From the substrate of step 2: Glycine + Tetrahydrofolate => Ammonia + 5,10-Methylenetetrahydrofolate. Glycine + Tetrahydrofolate + NAD+ <=> 5,10-Methylenetetrahydrofolate + Ammonia + CO2 + NADH + H+ (R01221, EC 1.4.1.27). Catalysed by glycine cleavage system P protein (glycine dehydrogenase): GLDC; dihydrolipoyl dehydrogenase: DLD; glycine cleavage system T protein (aminomethyltransferase): AMT; glycine cleavage system H protein: GCSH (115470899).

Reaction sequence 5:
Step 1: 3-Phospho-D-glycerate => 3-Phosphonooxypyruvate. 3-Phospho-D-glycerate + NAD+ <=> 3-Phosphonooxypyruvate + NADH + H+ (R01513, EC 1.1.1.95). Catalysed by D-3-phosphoglycerate dehydrogenase / 2-oxoglutarate reductase: 115474244, 115474404.
Step 2: 3-Phosphonooxypyruvate => O-Phospho-L-serine. O-Phospho-L-serine + 2-Oxoglutarate <=> 3-Phosphonooxypyruvate + L-Glutamate (R04173, EC 2.6.1.52). Catalysed by phosphoserine aminotransferase: PSAT1 (115478821).
Step 3: O-Phospho-L-serine => L-Serine. O-Phospho-L-serine + H2O <=> L-Serine + Orthophosphate (R00582, EC 3.1.3.3). Catalysed by phosphoserine phosphatase: PSPH (115456572).

Reaction sequence 6:
Step 1: Propanoyl-CoA => (S)-Methylmalonyl-CoA. ATP + Propanoyl-CoA + HCO3- <=> ADP + Orthophosphate + (S)-Methylmalonyl-CoA (R01859, EC 6.4.1.3). Catalysed by propionyl-CoA carboxylase alpha subunit: PCCA (115469063); propionyl-CoA carboxylase beta subunit: PCCB (115478521).
Step 2: (S)-Methylmalonyl-CoA => (R)-Methylmalonyl-CoA. (R)-Methylmalonyl-CoA <=> (S)-Methylmalonyl-CoA (R02765, EC 5.1.99.1). Catalysed by methylmalonyl-CoA/ethylmalonyl-CoA epimerase: MCEE (115458711).
Step 3: (R)-Methylmalonyl-CoA <=> Succinyl-CoA (R00833, EC 5.4.99.2). Catalysed by methylmalonyl-CoA mutase: MMUT (115467076).

Reaction sequence 7 (genes listed for only part of it):
Step 1: CO2 + D-Ribulose 1,5-bisphosphate => 3-Phospho-D-glycerate. Reaction R00024. No gene is listed for this step.
Step 2: 3-Phospho-D-glycerate <=> 3-Phospho-D-glyceroyl phosphate. Reaction R01512 (115474083), as in step 7 of reaction sequence 1.
Step 3: 3-Phospho-D-glyceroyl phosphate <=> D-Glyceraldehyde 3-phosphate. Reaction R01061 (GAPDH, 115467360), as in step 6 of reaction sequence 1.
Step 4: D-Glyceraldehyde 3-phosphate <=> Glycerone phosphate. Reaction R01015 (TPI1), as in step 5 of reaction sequence 1.
Step 5: D-Glyceraldehyde 3-phosphate + Glycerone phosphate <=> D-Fructose 1,6-bisphosphate. Reaction R01068 (ALDOA, ALDOB, ALDOC), as in step 4 of reaction sequence 1.
Step 6: D-Fructose 1,6-bisphosphate => D-Fructose 6-phosphate. D-Fructose 1,6-bisphosphate + H2O <=> D-Fructose 6-phosphate + Orthophosphate (R00762, EC 3.1.3.11). Catalysed by fructose-1,6-bisphosphatase I: FBP1 (115463283), 115463300.
Step 7: D-Fructose 6-phosphate + D-Glyceraldehyde 3-phosphate <=> D-Erythrose 4-phosphate + D-Xylulose 5-phosphate. Reaction R01067 (TKTL1, TKT), as in step 1 of reaction sequence 3.
Step 8: D-Erythrose 4-phosphate + Glycerone phosphate => Sedoheptulose 1,7-bisphosphate. Sedoheptulose 1,7-bisphosphate <=> Glycerone phosphate + D-Erythrose 4-phosphate (R01829, EC 4.1.2.13). Catalysed by fructose-bisphosphate aldolase, class I: ALDOA, ALDOB, ALDOC.
Step 9: From the product of step 7: D-Erythrose 4-phosphate + D-Fructose 6-phosphate <=> Sedoheptulose 7-phosphate + D-Glyceraldehyde 3-phosphate. Reaction R08575 (TALDO1), as in step 2 of reaction sequence 3.
Step 10: From the product of step 8: Sedoheptulose 1,7-bisphosphate => Sedoheptulose 7-phosphate. Reaction R01845. No gene is listed for this step.
Step 11: Sedoheptulose 7-phosphate + D-Glyceraldehyde 3-phosphate <=> D-Ribose 5-phosphate + D-Xylulose 5-phosphate. Reaction R01641 (TKTL1, TKT), as in step 3 of reaction sequence 3.
Step 12: D-Ribose 5-phosphate <=> D-Ribulose 5-phosphate. Reaction R01056 (RPIA), as in step 5 of reaction sequence 3.
Step 13: From the product of step 11: D-Xylulose 5-phosphate <=> D-Ribulose 5-phosphate. Reaction R01529 (RPE), as in step 4 of reaction sequence 3.
Step 14: D-Ribulose 5-phosphate => D-Ribulose 1,5-bisphosphate. Reaction R01523. No gene is listed for this step.

Reaction sequence 8 (genes listed for only part of it):
Step 1: beta-D-Glucose 6-phosphate => D-Glucono-1,5-lactone 6-phosphate. beta-D-Glucose 6-phosphate + NADP+ <=> D-Glucono-1,5-lactone 6-phosphate + NADPH + H+ (R02736, EC 1.1.1.363, 1.1.1.49). Catalysed by glucose-6-phosphate 1-dehydrogenase: G6PD (115463581); hexose-6-phosphate dehydrogenase: H6PD (115482475). Alternatively: beta-D-Glucose 6-phosphate + NAD+ <=> D-Glucono-1,5-lactone 6-phosphate + NADH + H+ (R10907, EC 1.1.1.363). Catalysed by glucose-6-phosphate 1-dehydrogenase: G6PD.
Step 2: D-Glucono-1,5-lactone 6-phosphate => 6-Phospho-D-gluconate. D-Glucono-1,5-lactone 6-phosphate + H2O <=> 6-Phospho-D-gluconate (R02035, EC 3.1.1.31). Catalysed by 6-phosphogluconolactonase: PGLS (115466091); hexose-6-phosphate dehydrogenase: H6PD.
Step 3: 6-Phospho-D-gluconate => D-Ribulose 5-phosphate. Reaction R01528 or R10221. No gene is listed for this step.
Step 4: D-Ribulose 5-phosphate <=> D-Xylulose 5-phosphate. Reaction R01529 (RPE), as in step 4 of reaction sequence 3.
Step 5: From the product of step 3: D-Ribulose 5-phosphate <=> D-Ribose 5-phosphate. Reaction R01056 (RPIA), as in step 5 of reaction sequence 3.
Step 6: D-Ribose 5-phosphate + D-Xylulose 5-phosphate <=> Sedoheptulose 7-phosphate + D-Glyceraldehyde 3-phosphate. Reaction R01641 (TKTL1, TKT), as in step 3 of reaction sequence 3.
Step 7: Sedoheptulose 7-phosphate + D-Glyceraldehyde 3-phosphate <=> D-Erythrose 4-phosphate + D-Fructose 6-phosphate. Reaction R08575 (TALDO1), as in step 2 of reaction sequence 3.
Step 8: D-Erythrose 4-phosphate + D-Xylulose 5-phosphate <=> D-Fructose 6-phosphate + D-Glyceraldehyde 3-phosphate. Reaction R01067 (TKTL1, TKT), as in step 1 of reaction sequence 3.
Step 9: D-Fructose 6-phosphate <=> alpha-D-Glucose 6-phosphate. Reaction R13199 (GPI), as in step 2 of reaction sequence 1.
Step 10: alpha-D-Glucose 6-phosphate <=> beta-D-Glucose 6-phosphate (R02739, EC 5.3.1.9). Catalysed by glucose-6-phosphate isomerase: GPI.

Reaction sequence 9 (genes listed for only part of it):
Step 1: D-Ribulose 1,5-bisphosphate => 2-Phosphoglycolate + 3-Phospho-D-glycerate. Reaction R03140. No gene is listed for this step.
Step 2: 2-Phosphoglycolate => Glycolate. 2-Phosphoglycolate + H2O <=> Glycolate + Orthophosphate (R01334, EC 3.1.3.18). Catalysed by phosphoglycolate phosphatase: PGP (115476009).
Step 3: Glycolate + Oxygen <=> Glyoxylate + Hydrogen peroxide (R00475, EC 1.1.3.15). Catalysed by (S)-2-hydroxy-acid oxidase: HAO1 (115465666), HAO2 (115470659).
Step 4: Hydrogen peroxide => Oxygen. 2 Hydrogen peroxide <=> Oxygen + 2 H2O (R00009, EC 1.11.1.6). Catalysed by catalase: 115468786, 115468787, 115468788, 115468789.
Step 5: From the product of step 3: Glyoxylate + L-Glutamate => 2-Oxoglutarate + Glycine. Glycine + 2-Oxoglutarate <=> Glyoxylate + L-Glutamate (R00372, EC 2.6.1.44). Catalysed by alanine-glyoxylate transaminase / (R)-3-amino-2-methylpropionate-pyruvate transaminase: AGXT2 (115462930); alanine-glyoxylate transaminase / serine-glyoxylate transaminase / serine-pyruvate transaminase: AGXT (115478497).
Alternative to step 5: Glyoxylate => Glycine. L-Alanine + Glyoxylate <=> Pyruvate + Glycine (R00369, EC 2.6.1.44). Catalysed by alanine-glyoxylate transaminase / (R)-3-amino-2-methylpropionate-pyruvate transaminase: AGXT2; alanine-glyoxylate transaminase / serine-glyoxylate transaminase / serine-pyruvate transaminase: AGXT.
Step 6: Glycine => L-Serine. 5,10-Methylenetetrahydrofolate + Glycine + H2O <=> Tetrahydrofolate + L-Serine (R00945, EC 2.1.2.1). Catalysed by glycine hydroxymethyltransferase: SHMT2 (115465855), SHMT1 (115476745).
Step 7: L-Serine + Glyoxylate <=> Hydroxypyruvate + Glycine (R00588, EC 2.6.1.45). Catalysed by alanine-glyoxylate transaminase / serine-glyoxylate transaminase / serine-pyruvate transaminase: AGXT.
Step 8: Hydroxypyruvate => D-Glycerate. Reaction R01388 or R01392. No gene is listed for this step.
Step 9: D-Glycerate => 3-Phospho-D-glycerate. Reaction R01514. No gene is listed for this step.
Step 10: From the product of step 7: Glycine => Ammonia. Reaction R01221 (GLDC, DLD, AMT, GCSH), as in step 4 of reaction sequence 4.

Reaction sequence 10 (genes listed for only part of it):
Step 1: Propanoyl-CoA => Propenoyl-CoA. Electron-transferring flavoprotein + Propanoyl-CoA <=> Reduced electron-transferring flavoprotein + Propenoyl-CoA (R04432, EC 1.3.8.1). Catalysed by butyryl-CoA dehydrogenase: ACADS (115480011). Alternatively: Propanoyl-CoA + Oxygen <=> Propenoyl-CoA + Hydrogen peroxide (R12356, EC 1.3.3.6). Catalysed by acyl-CoA oxidase: ACOX3 (115461387), ACOX1 (115473348).
Step 2: Propenoyl-CoA => 3-Hydroxypropionyl-CoA. 3-Hydroxypropionyl-CoA <=> Propenoyl-CoA + H2O (R03045, EC 4.2.1.17). Catalysed by enoyl-CoA hydratase: ECHS1 (115470213).
Step 3: 3-Hydroxypropionyl-CoA => 3-Hydroxypropanoate. 3-Hydroxypropanoate + CoA <=> 3-Hydroxypropionyl-CoA + H2O (R03158, EC 3.1.2.4). Catalysed by 3-hydroxyisobutyryl-CoA hydrolase: HIBCH (115473898).
Step 4: 3-Hydroxypropanoate => 3-Oxopropanoate. Reaction R01608. No gene is listed for this step.
Step 5: 3-Oxopropanoate => Acetyl-CoA. 3-Oxopropanoate + CoA + NAD+ <=> Acetyl-CoA + CO2 + NADH + H+ (R00705, EC 1.2.1.18, 1.2.1.27). Catalysed by malonate-semialdehyde dehydrogenase (acetylating) / methylmalonate-semialdehyde dehydrogenase: ALDH6A1 (115477451). Alternatively: 3-Oxopropanoate + CoA + NADP+ <=> Acetyl-CoA + CO2 + NADPH + H+ (R00706, EC 1.2.1.18). Catalysed by malonate-semialdehyde dehydrogenase (acetylating) / methylmalonate-semialdehyde dehydrogenase: ALDH6A1.

Reaction sequence 11 (genes listed for only part of it):
Step 1: Phosphoenolpyruvate => Oxaloacetate. Reaction R00345. No gene is listed for this step.
Step 2: Oxaloacetate <=> L-Aspartate. L-Aspartate + 2-Oxoglutarate <=> Oxaloacetate + L-Glutamate (R00355, EC 2.6.1.1). Catalysed by aspartate aminotransferase, cytoplasmic: GOT1L1 (115468110), GOT1 (115470044); aspartate aminotransferase, mitochondrial: GOT2 (115470422).
Step 3: L-Aspartate <=> Oxaloacetate. Reaction R00355 (GOT1L1, GOT1, GOT2), as in step 2 of reaction sequence 11.
Step 4: Oxaloacetate <=> (S)-Malate. Reaction R00342 (MDH1, MDH2), as in step 10 of reaction sequence 2.
Step 5: (S)-Malate <=> Pyruvate. (S)-Malate + NAD+ <=> Pyruvate + CO2 + NADH + H+ (R00214, EC 1.1.1.38). Catalysed by malate dehydrogenase (oxaloacetate-decarboxylating): ME2 (115462886).
Step 6: Pyruvate <=> L-Alanine. L-Alanine + 2-Oxoglutarate <=> Pyruvate + L-Glutamate (R00258, EC 2.6.1.2). Catalysed by alanine transaminase: GPT2 (115470823), GPT (115481195), 115481229.
Step 7: L-Alanine <=> Pyruvate. Reaction R00258 (GPT2, GPT, 115481229), as in step 6 of reaction sequence 11.
Step 8: Pyruvate => Phosphoenolpyruvate. Reaction R00206. No gene is listed for this step.

Further reactions:
Crotonoyl-CoA <=> (S)-3-Hydroxybutanoyl-CoA. (S)-3-Hydroxybutanoyl-CoA <=> Crotonoyl-CoA + H2O (R03026, EC 4.2.1.17). Catalysed by enoyl-CoA hydratase: ECHS1.
Acetoacetyl-CoA <=> Acetyl-CoA. 2 Acetyl-CoA <=> CoA + Acetoacetyl-CoA (R00238, EC 2.3.1.9). Catalysed by acetyl-CoA C-acetyltransferase: ACAT2 (115466846), ACAT1 (115468502).
(2S)-Ethylmalonyl-CoA <=> (2R)-Ethylmalonyl-CoA (R09979, EC 5.1.99.1). Catalysed by methylmalonyl-CoA/ethylmalonyl-CoA epimerase: MCEE.
Pyruvate => Oxaloacetate. ATP + Pyruvate + HCO3- <=> ADP + Orthophosphate + Oxaloacetate (R00344, EC 6.4.1.1). Catalysed by pyruvate carboxylase: PC (115481194).
D-Glycerate => 2-Phospho-D-glycerate. D-Glycerate + ATP <=> 2-Phospho-D-glycerate + ADP (R08572, EC 2.7.1.165). Catalysed by glycerate 2-kinase: GLYCTK (115471606).
Acetate => Acetyl-CoA. ATP + Acetate + CoA <=> AMP + Diphosphate + Acetyl-CoA (R00235, EC 6.2.1.1). Catalysed by acetyl-CoA synthetase: ACSS1 (115465642), ACSS2 (115476215), 115476782.
Glycerone => Glycerone phosphate. ATP + Glycerone <=> ADP + Glycerone phosphate (R01011, EC 2.7.1.29). Catalysed by triose/dihydroxyacetone kinase / FAD-AMP lyase (cyclizing): TKFC (115468958).
(S)-Malate <=> Pyruvate + CO2. (S)-Malate + NADP+ <=> Pyruvate + CO2 + NADPH + H+ (R00216, EC 1.1.1.40). Catalysed by malate dehydrogenase (oxaloacetate-decarboxylating)(NADP+): ME1 (115464814), ME3 (115468434).
D-Ribose 5-phosphate <=> 5-Phospho-alpha-D-ribose 1-diphosphate. ATP + D-Ribose 5-phosphate <=> AMP + 5-Phospho-alpha-D-ribose 1-diphosphate (R01049, EC 2.7.6.1). Catalysed by ribose-phosphate pyrophosphokinase: PRPS2 (115469190), PRPS1 (115474003).
2-Oxoglutarate <=> L-Glutamate. L-Glutamate + NADP+ + H2O <=> 2-Oxoglutarate + Ammonia + NADPH + H+ (R00248, EC 1.4.1.3). Catalysed by glutamate dehydrogenase (NAD(P)+): GLUD1 (115470270).
Pyruvate => Acetyl-CoA. Pyruvate + CoA + NAD+ <=> Acetyl-CoA + CO2 + NADH + H+ (R00209, EC 1.2.1.104). Catalysed by pyruvate dehydrogenase E1 component subunit alpha: PDHA1 (115469531); pyruvate dehydrogenase E1 component subunit beta: PDHB (115471626); dihydrolipoyl dehydrogenase: DLD; pyruvate dehydrogenase E2 component (dihydrolipoyllysine-residue acetyltransferase): DLAT (115481478).
Butanoyl-CoA => Crotonoyl-CoA. Butanoyl-CoA + FAD <=> FADH2 + Crotonoyl-CoA (R01175, EC 1.3.3.6, 1.3.8.1). Catalysed by acyl-CoA oxidase: ACOX3, ACOX1; butyryl-CoA dehydrogenase: ACADS.
2-Oxoglutarate => Succinyl-CoA. 2-Oxoglutarate + CoA + NAD+ <=> Succinyl-CoA + CO2 + NADH + H+ (R08549, EC 1.2.1.105). Catalysed by 2-oxoglutarate dehydrogenase E1 component: OGDH, OGDHL; dihydrolipoyl dehydrogenase: DLD; 2-oxoglutarate dehydrogenase E2 component (dihydrolipoamide succinyltransferase): DLST.
alpha-D-Glucose 6-phosphate <=> beta-D-Fructose 6-phosphate (R02740, EC 5.3.1.9). Catalysed by glucose-6-phosphate isomerase: GPI.
L-Serine => Ammonia + Pyruvate. L-Serine <=> Pyruvate + Ammonia (R00220, EC 4.3.1.17, 4.3.1.19). Catalysed by L-serine/L-threonine ammonia-lyase: 115480443.
Ammonia => Carbamoyl phosphate. 2 ATP + Ammonia + CO2 + H2O <=> 2 ADP + Orthophosphate + Carbamoyl phosphate (R00149, EC 6.3.4.16). Catalysed by carbamoyl-phosphate synthase (ammonia): CPS1 (115473875).
D-Gluconic acid => 6-Phospho-D-gluconate. ATP + D-Gluconic acid <=> ADP + 6-Phospho-D-gluconate (R01737, EC 2.7.1.12). Catalysed by gluconokinase: IDNK (115462343).
Formaldehyde => Formate. S-Formylglutathione + H2O <=> Formate + Glutathione (R00527, EC 3.1.2.12). Catalysed by S-formylglutathione hydrolase: ESD (115468641).
Formaldehyde => Formate. S-(Hydroxymethyl)glutathione + NAD+ <=> S-Formylglutathione + NADH + H+ (R06983, EC 1.1.1.284). Catalysed by S-(hydroxymethyl)glutathione dehydrogenase / alcohol dehydrogenase: 115459494, 115462522.
D-Glucono-1,5-lactone => D-Gluconic acid. D-Glucono-1,5-lactone + H2O <=> D-Gluconic acid (R01519, EC 3.1.1.17). Catalysed by gluconolactonase: RGN (115468712).

This pathway is Carbon metabolism - Microcaecilia unicolor.
KEGG pathway muo01200
Class: Pathway map

Carbon metabolism is the most basic aspect of life. This map presents an overall view of central carbon metabolism, where the number of carbons is shown for each compound denoted by a circle, excluding a cofactor (CoA, CoM, THF, or THMPT) that is replaced by an asterisk. The map contains carbon utilization pathways of glycolysis (map00010), pentose phosphate pathway (map00030), and citrate cycle (map00020), and six known carbon fixation pathways (map00710 and map00720) as well as some pathways of methane metabolism (map00680). The six carbon fixation pathways are: (1) reductive pentose phosphate cycle (Calvin cycle) in plants and cyanobacteria that perform oxygenic photosynthesis, (2) reductive citrate cycle in photosynthetic green sulfur bacteria and some chemolithoautotrophs, (3) 3-hydroxypropionate bi-cycle in photosynthetic green nonsulfur bacteria, two variants of 4-hydroxybutyrate pathways in Crenarchaeota called (4) hydroxypropionate-hydroxybutyrate cycle and (5) dicarboxylate-hydroxybutyrate cycle, and (6) reductive acetyl-CoA pathway in methanogenic bacteria.

Modules complete in this genome:
Serine biosynthesis, glycerate-3P => serine (M00020)
Citrate cycle, first carbon oxidation, oxaloacetate => 2-oxoglutarate (M00010)
Citrate cycle, second carbon oxidation, 2-oxoglutarate => oxaloacetate (M00011)
Glycolysis, core module involving three-carbon compounds (M00002)
PRPP biosynthesis, ribose-5P => PRPP (M00005)
Glycolysis (Embden-Meyerhof pathway), glucose => pyruvate (M00001)
Pentose phosphate pathway, non-oxidative phase, fructose-6P => ribose-5P (M00007)
Citrate cycle (TCA cycle, Krebs cycle) (M00009)
Propanoyl-CoA metabolism, propanoyl-CoA => succinyl-CoA (M00741)
Glycine cleavage system (M00621)
Pyruvate oxidation, pyruvate => acetyl-CoA (M00307)
